4_gapfilling_aucome (AuReMe/MeneVal): pyrimidine deoxyribonucleotides de novo biosynthesis II
Organism: an organism or community that the file does not name
7 reactions and 10 genes.

reaction | equation | compartment | EC | gene rule | PMID
Anaerobic ribonucleoside-triphosphate reductase | formate + CTP + H+ → dCTP + CO2 + H2O | cytosol | - | c5337 | -
Deoxycytidine triphosphate deaminase | H+ + dCTP + H2O → ammonium + dUTP | cytosol | - | c2592 | -
Deoxyuridine 5'-triphosphate nucleotidohydrolase | dUTP + H2O → H+ + dUMP + diphosphate | cytosol | - | c4464 | -
Thymidylate synthase | a 5,10-methylenetetrahydrofolate + dUMP → dTMP + a 7,8-dihydrofolate | cytosol | - | (c3422) or (c4795) | -
Thymidylate kinase | ATP + dTMP → ADP + dTDP | cytosol | - | (c1370) or (c1309) or (c1348) or (c1369) | -
Nucleoside diphosphate kinase | dTDP + ATP → dTTP + ADP | cytosol | - | c3041 | -
Anaerobic ribonucleoside-triphosphate reductase | H+ + formate + UTP → CO2 + dUTP + H2O | cytosol | - | c5337 | -